Bacterial chemotaxis - Escherichia coli UM146
KEGG pathway elu02030
Organism: Escherichia coli UM146 (Prokaryotes > Bacteria > Enterobacteria > Escherichia)
Derived from the reference map by orthology, which does not show that the pathway is active here.
Class: Cellular Processes > Cell motility

Interactions and regulation (reference wiring, genes placed by orthology)
  Key: -> activation, -| inhibition, => induced expression, =| repressed expression, --- binding, -+- dissociation, ..> indirect effect, -/- lost interaction, ... state change.
  UM146_07710 [cheA] -> UM146_07740 [cheY]; UM146_07735 [cheB] (phosphorylation)
  UM146_07735 [cheB] -> UM146_22510 [tsr]/UM146_07720 [tar]; UM146_00945 [aer] (demethylation, inhibition)
  UM146_00945 [aer] -> the complex of UM146_07715 [cheW] + UM146_07710 [cheA]
  UM146_22510 [tsr]/UM146_07720 [tar] -> the complex of UM146_07715 [cheW] + UM146_07710 [cheA]
  UM146_07740 [cheY] ..> the complex of fliN + fliM + fliG
  the complex of fliN + fliM + fliG ..> the complex of UM146_07700 [motA] + motB/UM146_16065 [motB]
  UM146_07730 [cheR] -> UM146_22510 [tsr]/UM146_07720 [tar]; UM146_00945 [aer] (methylation, inhibition)
  UM146_07745 [cheZ] -| UM146_07740 [cheY] (dephosphorylation)
  fliN -| UM146_07740 [cheY] (dephosphorylation)
  Maltose -> malE
  malE -> UM146_07720 [tar]
  UM146_07720 [tar] -> the complex of UM146_07715 [cheW] + UM146_07710 [cheA]
  D-Ribose -> UM146_00100 [rbsB]/UM146_18945 [rbsB]
  D-Galactose -> UM146_06040 [mglB]
  Dipeptide -> dipeptide transporter
  Serine -> UM146_22510 [tsr]
  UM146_22510 [tsr] -> the complex of UM146_07715 [cheW] + UM146_07710 [cheA]
  L-Aspartate -> UM146_07720 [tar]

Genes
  UM146_22510: methyl-accepting chemotaxis protein I, serine sensor receptor [K05874]
  UM146_07720: methyl-accepting chemotaxis protein II [K05875]
  UM146_00945: aerotaxis sensor receptor, flavoprotein [K03776]
  malE (UM146_20285): maltose ABC transporter periplasmic protein [K10108]
  UM146_00100: putative ABC-type sugar transport system, periplasmic component [K10439]
  UM146_18945: D-ribose transporter subunit RbsB [K10439]
  UM146_06040: galactose-binding transport protein MglB [K10540]
  dipeptide transporter (UM146_17890): periplasmic-binding component of ABC superfamily protein [K12368]
  UM146_07710: chemotaxis protein CheA [K03407; EC 2.7.13.3]
  UM146_07715: purine-binding chemotaxis protein [K03408]
  UM146_07740: chemotaxis regulatory protein CheY [K03413]
  UM146_07745: chemotaxis regulator CheZ [K03414]
  UM146_07735: chemotaxis-specific methylesterase [K03412; EC 3.1.1.61, 3.5.1.44]
  UM146_07730: chemotaxis methyltransferase CheR [K00575; EC 2.1.1.80]
  fliG (UM146_07490): flagellar motor switch protein G [K02410]
  fliM (UM146_07460): flagellar motor switch protein FliM [K02416]
  fliN (UM146_07455): flagellar motor switch protein FliN [K02417]
  UM146_07700: flagellar motor protein MotA [K02556]
  UM146_16065: hypothetical protein [K02557]
  motB (UM146_07705): flagellar motor protein MotB [K02557]
